One subsystem of 794851.3 (emmamglass/PATHGENN), a genome-scale metabolic model of Helicobacter pylori Sat464: 6 reactions and 13 genes.
The model file names no subsystems; reactions are grouped by the subsystem or pathway that their identifiers have in BiGG, VMH, KEGG or MetaCyc, so a group may be only a fragment of its pathway.
Identifiers like bra:BRADO1063 are KEGG genes, often of other species, which seem to stand in for this genome's matching genes.

1. ATP:selenate adenylyltransferase, EC 2.7.7.4
   Selenate + ATP ⇌ PPi + Adenylylselenate  (cytosol)
   Genes: bra:BRADO1063 or brk:CWS35_01960 or ahu:A6A40_03165 or mets:DK389_15160 or ccoi:YSU_00810 or pmob:HG718_01310

2. Selenocysteine synthase, EC 2.9.1.1
   Selenophosphate + L-Seryl-tRNA(Sec) ⇌ L-Selenocysteinyl-tRNA(Sec) + Phosphate + 2 H+  (cytosol)
   Genes: hpt:HPSAT_07300

3. Hydrogen selenide:NADP+ oxidoreductase, EC 1.8.1.-, 1.8.1.9
   Selenite + 3 NADPH + 4 H+ ⇌ Selenide + 3 H2O + 3 NADP  (cytosol)
   Genes: hpt:HPSAT_02640 or tsh:Tsac_0928 or hpt:HPSAT_05610 or mhad:B586_16720

4. methaneselenol:NADP+ oxidoreductase, EC 1.8.1.9
   Methylselenic acid + 2 NADPH + 3 H+ ⇌ Methaneselenol + 2 H2O + 2 NADP  (cytosol)
   Genes: hpt:HPSAT_02640 or tsh:Tsac_0928 or hpt:HPSAT_05610 or mhad:B586_16720

5. Selenocystathionine L-homocysteine-lyase (deaminating), EC 4.4.1.8
   Selenocystathionine + H2O ⇌ NH3 + Pyruvate + Selenohomocysteine  (cytosol)
   Genes: hpt:HPSAT_00500

6. 5-methyltetrahydropteroyltri-L-glutamate:L-selenohomocysteine Se-methyltransferase, EC 2.1.1.13, 2.1.1.14
   5-Methyltetrahydropteroyltri-L-glutamate + Selenohomocysteine ⇌ Tetrahydropteroyltri-L-glutamate + Selenomethionine  (cytosol)
   Genes: daa:AKL17_2636

Subsystem: Selenocompound metabolism